Exchange and demand reactions in Levilactobacillus brevis
Subsystem of Lactobacillus brevis strain CRL 2013 (Tjmoutinho/Lactobacillus), a genome-scale metabolic model of Levilactobacillus brevis. It holds 101 reactions.

Boundary reactions, extracellular, both ways: H+; L-methionine R-oxide; Pb; Glycine; L-alanylglycine; ala-L-Thr-L; ala-L-glu-L; Salicin; Cd2+; GLUM; D-Fructose; H2O; Cu2+; Glycerol-3-phosphate; D-Mannitol; Cys-Gly; GLCN; NH3; L-Arginine; Ornithine; Ni2+; Maltose; Nicotinamide ribonucleotide; Glycerol; Gly-Met; Phosphate; L-Methionine; Choline sulfate; Zn2+; Choline; ala-L-asp-L; D-Glucose; Sucrose; Dulcose; 2-keto-3-deoxygluconate; Gly-Phe; D-Serine; L-Glutamate; GABA; L-Serine; Xylose; D-Methionine; L-Aspartate; N-Acetyl-D-glucosamine; Butyro-betaine; Gly-Cys; Ursin; XAN; Gly-Gln; Allantoin; Riboflavin; Sorbitol; D-Alanine; Galactose; Cytosine; Mg; D-Mannose; Thiamin; L-Lysine; BET; Gly-Tyr; fe3; Na+; Mn2+; Co2+; ARSENOBETAINE; L-Methionine S-oxide; Hg2+; Ala-Leu; gly-asp-L; TRHL; HYXN; crotonobetaine; gly-pro-L; Gly-Leu; O2; gly-glu-L; Ala-Gln; Uracil; L-Glutamine; met-L-ala-L; gly-asn-L; K+; LACT; Ala-His; CO2; Cl-; L-Valine; L-Tryptophan; Ca2+; Menaquinone 7; ocdca; Spermidine; PAN; Putrescine; meso-2,6-Diaminopimelate; Palmitate; L-Isoleucine; Folate; Heme.

Boundary reactions, cytosol, both ways: Biomass.